Reactions with no subsystem in Ligilactobacillus ruminis ATCC 27782 (part 1 of 3)
Subsystem of Lactobacillus ruminis ATCC 27782 (Tjmoutinho/Lactobacillus), a genome-scale metabolic model of Ligilactobacillus ruminis ATCC 27782. It holds 350 reactions and 198 genes.

reaction | equation | compartment | EC | gene rule | PMID
rxn00390_c: N-Acyl-L-aspartate amidohydrolase | H2O + N-Acyl-L-aspartate ⇌ L-Aspartate + Carboxylic acid | cytosol | 3.5.1.15 | 1069534_._5_._peg_._310 | -
rxn12637_c: aminopeptidase | H2O + gly-asp-L ⇌ Glycine + L-Aspartate | cytosol | 3.4.13.18 | 1069534_._5_._peg_._749 or 1069534_._5_._peg_._906 | -
rxn12846_c: Gly-Phe aminopeptidase | H2O + Gly-Phe ⇌ Glycine + L-Phenylalanine | cytosol | 3.4.11.2 | 1069534_._5_._peg_._749 or 1069534_._5_._peg_._906 | -
rxn12641_c: aminopeptidase | H2O + L-alanylglycine ⇌ Glycine + L-Alanine | cytosol | 3.4.13.18 | 1069534_._5_._peg_._749 or 1069534_._5_._peg_._906 | -
rxn12847_c: Gly-Try aminopeptidase | H2O + Gly-Tyr ⇌ Glycine + L-Tyrosine | cytosol | 3.4.11.2 | 1069534_._5_._peg_._749 or 1069534_._5_._peg_._906 | -
rxn12646_c: aminopeptidase | H2O + Gly-Gln ⇌ Glycine + L-Glutamine | cytosol | 3.4.13.18 | 1069534_._5_._peg_._749 or 1069534_._5_._peg_._906 | -
rxn12844_c: Gly-Cys aminopeptidase | H2O + Gly-Cys ⇌ Glycine + L-Cysteine | cytosol | 3.4.11.2 | 1069534_._5_._peg_._749 or 1069534_._5_._peg_._906 | -
rxn12634_c: methionyl aminopeptidase | H2O + gly-glu-L ⇌ L-Glutamate + Glycine | cytosol | - | 1069534_._5_._peg_._749 or 1069534_._5_._peg_._906 | -
rxn01210_c: 10-Formyltetrahydrofolate:L-glutamate ligase (ADP-forming) | ATP + L-Glutamate + 10-Formyltetrahydrofolate → ADP + Phosphate + H+ + 10-Formyl-THF-L-glutamate | cytosol | 6.3.2.12, 6.3.2.17 | 1069534_._5_._peg_._1414 and 1069534_._5_._peg_._1414 | -
rxn12640_c: methionyl aminopeptidase | H2O + ala-L-glu-L ⇌ L-Glutamate + L-Alanine | cytosol | - | 1069534_._5_._peg_._749 or 1069534_._5_._peg_._906 | -
rxn02339_c: 4-Hydroxy-L-glutamate:2-oxoglutarate aminotransferase | 2-Oxoglutarate + 4-Hydroxy-L-glutamate ⇌ L-Glutamate + 4-Hydroxy-2-oxoglutarate | cytosol | 2.6.1.23 | 1069534_._5_._peg_._1859 or 1069534_._5_._peg_._985 | -
rxn00181_c: ATP:L-glutamate 1-phosphotransferase | ATP + L-Glutamate + H+ ⇌ ADP + L-Glutamyl 1-phosphate | cytosol | 2.7.2.13 | 1069534_._5_._peg_._712 | -
bio1: GramPositiveBiomass auto biomass | 41.2914 ATP + 0.00793966 NAD + 0.00793966 NADP + 0.00793966 CoA + 0.00793966 FAD + 0.00793966 Pyridoxal phosphate + 0.00793966 S-Adenosyl-L-methionine + 0.261005 L-Glutamate + 0.00793966 Heme + 0.00793966 Mn2+ + 0.409331 Glycine + 0.00793966 Zn2+ + 0.267561 L-Alanine + 0.0424026 GTP + 0.323695 L-Lysine + 0.148326 L-Aspartate + 0.00793966 GSH + 0.00793966 Sulfate + 0.193398 L-Arginine + 0.0261242 CTP + 0.261005 L-Glutamine + 0.216753 L-Serine + 0.00793966 TPP + 0.00793966 Cu2+ + 0.113498 L-Methionine + 0.0282247 UTP + 0.00793966 Ca2+ + 0.0544956 L-Tryptophan + 0.176189 L-Phenylalanine + 41.257 H+ + 0.11104 L-Tyrosine + 0.056954 L-Cysteine + 0.00793966 Tetrahydrofolate + 0.00793966 Cl- + 0.34746 L-Leucine + 0.0151845 dATP + 0.00793966 Putrescine + 0.0819482 L-Histidine + 0.161028 L-Proline + 0.148326 L-Asparagine + 0.00793966 Co2+ + 0.307716 L-Valine + 0.186842 L-Threonine + 0.00793966 Calomide + 0.00793966 10-Formyltetrahydrofolate + 0.00793966 K+ + 0.00793966 Riboflavin + 0.0116907 dGTP + 0.00793966 Mg + 0.00793966 Spermidine + 0.270429 L-Isoleucine + 0.00793966 5-Methyltetrahydrofolate + 0.0116907 dCTP + 0.0151845 TTP + 0.00793966 Siroheme + 0.00180606 Bactoprenyl diphosphate + 0.00793966 Fe2+ + 0.00793966 fe3 + 0.00180606 tcam + 0.00793966 ACP + 0.00793966 2-Demethylmenaquinone 8 + 0.00793966 Menaquinone 8 + 0.00858713 phosphatidylethanolamine dioctadecanoyl + 0.00858713 Phosphatidylglycerol dioctadecanoyl + 0.00793966 Ubiquinone-8 + 0.00180606 Peptidoglycan polymer (n subunits) + 0.00180606 glycerol teichoic acid (n=45), linked, unsubstituted + 0.00180606 glycerol teichoic acid (n=45), linked, D-ala substituted + 0.00180606 glycerol teichoic acid (n=45), linked, glucose substituted + 0.00858713 Diisoheptadecanoylphosphatidylethanolamine + 0.00858713 Dianteisoheptadecanoylphosphatidylethanolamine + 0.00858713 Diisoheptadecanoylphosphatidylglycerol + 0.00858713 Dianteisoheptadecanoylphosphatidylglycerol + 0.00180606 Stearoyllipoteichoic acid (n=24), linked, unsubstituted + 0.00180606 Isoheptadecanoyllipoteichoic acid (n=24), linked, unsubstituted + 0.00180606 Anteisoheptadecanoyllipoteichoic acid (n=24), linked, unsubstituted + 0.00180606 Stearoyllipoteichoic acid (n=24), linked, glucose substituted + 0.00180606 Isoheptadecanoyllipoteichoic acid (n=24), linked, glucose substituted + 0.00180606 Anteisoheptadecanoyllipoteichoic acid (n=24), linked, glucose substituted + 0.00180606 Stearoyllipoteichoic acid (n=24), linked, N-acetyl-D-glucosamine + 0.00180606 Isoheptadecanoyllipoteichoic acid (n=24), linked, N-acetyl-D-glucosamine + 0.00180606 Anteisoheptadecanoyllipoteichoic acid (n=24), linked, N-acetyl-D-glucosamine + 0.00180606 Stearoyllipoteichoic acid (n=24), linked, D-alanine substituted + 0.00180606 Isoheptadecanoyllipoteichoic acid (n=24), linked, D-alanine substituted + 0.00180606 Anteisoheptadecanoyllipoteichoic acid (n=24), linked, D-alanine substituted + 0.00858713 Stearoylcardiolipin (B. subtilis) + 0.00858713 Isoheptadecanoylcardiolipin (B. subtilis) + 0.00858713 Anteisoheptadecanoylcardiolipin (B. subtilis) + Protein biosynthesis + DNA replication + RNA transcription → 45.354 H2O + 41.257 ADP + 41.2491 Phosphate + 0.184897 PPi + 0.00793966 Dimethylbenzimidazole + 0.00793966 Cobinamide + Biomass + 0.00793966 apo-ACP + 0.00722423 Peptidoglycan polymer (n-1 subunits) | cytosol | - | - | -
rxn10199_c: Peptidoglycan subunit synthesis | Undecaprenyl-diphospho-N-acetylmuramoyl--N-acetylglucosamine-L-ala-D-glu-meso-2-6-diaminopimeloyl-D-ala-D-ala + Peptidoglycan polymer (n-1 subunits) ⇌ Bactoprenyl diphosphate + Peptidoglycan polymer (n subunits) | cytosol | - | 1069534_._5_._peg_._1200 or 1069534_._5_._peg_._1201 or 1069534_._5_._peg_._989 | -
rxn10196_c: Teichoic acid (D-alanine substituted) export | Prenol-45n teichoic acid-alanine substituted + Peptidoglycan polymer (n-1 subunits) → H+ + Undecaprenylphosphate + glycerol teichoic acid (n=45), linked, D-ala substituted | cytosol | 3.6.3.40 | - | -
rxn10195_c: Teichoic acid (glucose substituted) export | Prenol-45n teichoic acid-glucose substituted + Peptidoglycan polymer (n-1 subunits) → H+ + Undecaprenylphosphate + glycerol teichoic acid (n=45), linked, glucose substituted | cytosol | 3.6.3.40 | - | -
rxn10194_c: Teichoic acid (unsubstituted) export | Prenol-45n teichoic acid + Peptidoglycan polymer (n-1 subunits) → H+ + Undecaprenylphosphate + glycerol teichoic acid (n=45), linked, unsubstituted | cytosol | 3.6.3.40 | - | -
rxn12644_c: methionyl aminopeptidase | H2O + ala-L-Thr-L ⇌ L-Alanine + L-Threonine | cytosol | - | 1069534_._5_._peg_._749 or 1069534_._5_._peg_._906 | -
rxn12639_c: aminopeptidase | H2O + Ala-Gln ⇌ L-Alanine + L-Glutamine | cytosol | 3.4.13.18 | 1069534_._5_._peg_._749 or 1069534_._5_._peg_._906 | -
rxn12633_c: aminopeptidase | H2O + ala-L-asp-L ⇌ L-Alanine + L-Aspartate | cytosol | 3.4.13.18 | 1069534_._5_._peg_._749 or 1069534_._5_._peg_._906 | -
rxn12642_c: aminopeptidase | H2O + Ala-His ⇌ L-Alanine + L-Histidine | cytosol | 3.4.13.18 | 1069534_._5_._peg_._749 or 1069534_._5_._peg_._906 | -
rxn12636_c: methionyl aminopeptidase | H2O + H+ + met-L-ala-L ⇌ L-Alanine + L-Methionine | cytosol | - | 1069534_._5_._peg_._749 or 1069534_._5_._peg_._906 | -
rxn12635_c: aminopeptidase | H2O + Gly-Met ⇌ Glycine + L-Methionine | cytosol | 3.4.13.18 | 1069534_._5_._peg_._749 or 1069534_._5_._peg_._906 | -
rxn12845_c: Gly-Leu aminopeptidase | H2O + Gly-Leu ⇌ Glycine + L-Leucine | cytosol | 3.4.11.2 | 1069534_._5_._peg_._749 or 1069534_._5_._peg_._906 | -
rxn03094_c: Glycodeoxycholate amidohydrolase | H2O + Glycodeoxycholate ⇌ Glycine + Deoxycholate | cytosol | 3.5.1.24 | 1069534_._5_._peg_._551 or 1069534_._5_._peg_._931 | -
rxn12645_c: methionyl aminopeptidase | H2O + gly-asn-L ⇌ Glycine + L-Asparagine | cytosol | - | 1069534_._5_._peg_._749 or 1069534_._5_._peg_._906 | -
rxn03095_c: Taurodeoxycholate amidohydrolase | H2O + Taurodeoxycholate ⇌ Taurine + Deoxycholate | cytosol | 3.5.1.24 | 1069534_._5_._peg_._551 or 1069534_._5_._peg_._931 | -
rxn00859_c: L-Histidinol:NAD+ oxidoreductase | H2O + 2 NAD + L-Histidinol ⇌ 2 NADH + 3 H+ + L-Histidine | cytosol | 1.1.1.23 | 1069534_._5_._peg_._732 | -
rxn09310_c: thiazole phosphate synthesis | ATP + L-Tyrosine + L-Cysteine + 1-deoxy-D-xylulose5-phosphate → H2O + CO2 + PPi + AMP + L-Alanine + 2 H+ + 4-Methyl-5--2-phosphoethyl-thiazole + 4-Hydroxy-benzylalcohol | cytosol | - | 1069534_._5_._peg_._1374 | -
rxn06062_c: O-Acylcarnitine acylhydrolase | H2O + O-Acylcarnitine ⇌ Carboxylic acid + H+ + Carnitine | cytosol | 3.1.1.28 | 1069534_._5_._peg_._856 | -
rxn07056_c: rxn07056 | H2O + Amide ⇌ NH3 + Carboxylic acid | cytosol | 3.5.1.1, 3.5.1.12, 3.5.1.19 | 1069534_._5_._peg_._200 | -
rxn00973_c: citrate hydroxymutase | Citrate ⇌ Isocitrate | cytosol | 4.2.1.3 | 1069534_._5_._peg_._662 | -
rxn05457_c: [Acyl-carrier-protein] acetyltransferase | CoA + Myristoyl-ACP ⇌ Myristoyl-CoA + ACP | cytosol | - | 1069534_._5_._peg_._1513 | -
rxn05459_c: stearyl-ACP:[acyl-carrier-protein] transferase | CoA + H+ + Octodecanoyl-ACP ⇌ strcoa + ACP | cytosol | 2.3.1.3 | 1069534_._5_._peg_._1513 | -
rxn05453_c: 13-methyl-tetra-decanoyl-ACP:[acyl-carrier-protein] transferase | CoA + 2 H+ + 13-methyl-tetra-decanoyl-ACP ⇌ fa3coa + ACP | cytosol | 2.3.1.0 | 1069534_._5_._peg_._1513 | -
rxn05358_c: 2-methylbutanoyl-CoA:[acyl-carrier-protein] transferase | 2-Methylbutyryl-CoA + ACP ⇌ CoA + H+ + 2-methylbutyryl-ACP | cytosol | 2.3.1.0 | 1069534_._5_._peg_._1513 | -
rxn05359_c: 4-methyl-3-oxo-hexanoyl-ACP:malonyl-[acyl-carrier-protein] C-acyltransferase (decarboxylating) | Malonyl-acyl-carrierprotein- + 2-methylbutyryl-ACP → CO2 + ACP + 4-methyl-3-oxo-hexanoyl-ACP | cytosol | 2.3.1.0 | (1069534_._5_._peg_._1515 or 1069534_._5_._peg_._425) and 1069534_._5_._peg_._1511 | -
rxn05408_c: 2-methylpropionyl-CoA:[acyl-carrier-protein] transferase | Isobutyryl-CoA + ACP ⇌ CoA + H+ + isobutyryl-ACP | cytosol | 2.3.1.0 | 1069534_._5_._peg_._1513 | -
rxn05409_c: 2-methylpropionyl-ACP:malonyl-[acyl-carrier-protein] C-acyltransferase (decarboxylating) | Malonyl-acyl-carrierprotein- + isobutyryl-ACP → CO2 + ACP + 4-methyl-3-oxo-pentanoyl-ACP | cytosol | 2.3.1.0 | (1069534_._5_._peg_._1515 or 1069534_._5_._peg_._425) and 1069534_._5_._peg_._1511 | -
rxn05452_c: 14-methyl-hexa-decanoyl-ACP:[acyl-carrier-protein] transferase | CoA + 2 H+ + 14-methyl-hexa-decanoyl-ACP ⇌ fa12coa + ACP | cytosol | 2.3.1.0 | 1069534_._5_._peg_._1513 | -
rxn10206_c: anteisoheptadecanoyl-glycerol-3-phosphate O-acyltransferase | Glycerol-3-phosphate + fa12coa → CoA + 1-anteisoheptadecanoyl-sn-glycerol 3-phosphate | cytosol | 2.3.1.15 | - | -
rxn10215_c: anteisoheptadecanoyl-1-acylglycerol-3-phosphate O-acyltransferase | fa12coa + 1-anteisoheptadecanoyl-sn-glycerol 3-phosphate → CoA + H+ + 1,2-dianteisoheptadecanoyl-sn-glycerol 3-phosphate | cytosol | 2.3.1.51 | - | -
rxn10254_c: anteisoheptadecanoyl-Diacylglycerol kinase | ATP + 1,2-Dianteisoheptadecanoyl-sn-glycerol ⇌ ADP + 1,2-dianteisoheptadecanoyl-sn-glycerol 3-phosphate | cytosol | 2.7.1.107 | 1069534_._5_._peg_._1237 | -
rxn10221_c: anteisoheptadecanoyl-phosphatidate cytidylyltransferase | CTP + 1,2-dianteisoheptadecanoyl-sn-glycerol 3-phosphate ⇌ PPi + H+ + CDP-1,2-dianteisoheptadecanoylglycerol | cytosol | 2.7.7.41 | 1069534_._5_._peg_._939 | -
rxn10227_c: anteisoheptadecanoyl-CDPdiacylglycerol-serine O-phosphatidyltransferase | L-Serine + CDP-1,2-dianteisoheptadecanoylglycerol → CMP + 2 H+ + Dianteisoheptadecanoylphosphatidylserine | cytosol | 2.7.8.8 | 1069534_._5_._peg_._881 | -
rxn10233_c: anteisoheptadecanoyl-phosphatidylserine decarboxylase | 2 H+ + Dianteisoheptadecanoylphosphatidylserine ⇌ CO2 + Dianteisoheptadecanoylphosphatidylethanolamine | cytosol | 4.1.1.65 | 1069534_._5_._peg_._879 or 1069534_._5_._peg_._880 | -
rxn10260_c: anteisoheptadecanoyl-CDPdiacylglycerol:sn-glycerol-3-phosphate 3-phosphatidyltransferase | Glycerol-3-phosphate + CDP-1,2-dianteisoheptadecanoylglycerol ⇌ CMP + Dianteisoheptadecanoylphosphatidylglycerophosphate | cytosol | 2.7.8.5 | 1069534_._5_._peg_._866 | -
rxn10266_c: anteisoheptadecanoyl-Phosphatidylglycerophosphate phosphohydrolase | H2O + Dianteisoheptadecanoylphosphatidylglycerophosphate → Phosphate + H+ + Dianteisoheptadecanoylphosphatidylglycerol | cytosol | 3.1.3.27 | 1069534_._5_._peg_._603 | -
rxn10338_c: anteisoheptadecanoyl-cardiolipin synthase | 2 Dianteisoheptadecanoylphosphatidylglycerol → Glycerol + Anteisoheptadecanoylcardiolipin (B. subtilis) | cytosol | - | - | -
rxn05451_c: 12-methyl-tetra-decanoyl-ACP:[acyl-carrier-protein] transferase | CoA + 2 H+ + 12-methyl-tetra-decanoyl-ACP ⇌ fa4coa + ACP | cytosol | 2.3.1.0 | 1069534_._5_._peg_._1513 | -
rxn05455_c: 12-methyl-tridecanoyl-ACP:[acyl-carrier-protein] transferase | CoA + 2 H+ + 12-methyl-tridecanoyl-ACP ⇌ fa1coa + ACP | cytosol | 2.3.1.0 | 1069534_._5_._peg_._1513 | -
rxn05454_c: 15-methyl-hexa-decanoyl-ACP:[acyl-carrier-protein] transferase | CoA + 2 H+ + 15-methyl-hexa-decanoyl-ACP ⇌ fa11coa + ACP | cytosol | 2.3.1.0 | 1069534_._5_._peg_._1513 | -
rxn10205_c: isoheptadecanoyl-glycerol-3-phosphate O-acyltransferase | Glycerol-3-phosphate + fa11coa → CoA + 1-isoheptadecanoyl-sn-glycerol 3-phosphate | cytosol | 2.3.1.15 | - | -
rxn10214_c: isoheptadecanoyl-1-acylglycerol-3-phosphate O-acyltransferase | fa11coa + 1-isoheptadecanoyl-sn-glycerol 3-phosphate → CoA + H+ + 1,2-diisoheptadecanoyl-sn-glycerol 3-phosphate | cytosol | 2.3.1.51 | - | -
rxn10253_c: isoheptadecanoyl-Diacylglycerol kinase | ATP + 1,2-Diisoheptadecanoyl-sn-glycerol ⇌ ADP + 1,2-diisoheptadecanoyl-sn-glycerol 3-phosphate | cytosol | 2.7.1.107 | 1069534_._5_._peg_._1237 | -
rxn10220_c: isoheptadecanoyl-phosphatidate cytidylyltransferase | CTP + 1,2-diisoheptadecanoyl-sn-glycerol 3-phosphate ⇌ PPi + H+ + CDP-1,2-diisoheptadecanoylglycerol | cytosol | 2.7.7.41 | 1069534_._5_._peg_._939 | -
rxn10226_c: isoheptadecanoyl-CDPdiacylglycerol-serine O-phosphatidyltransferase | L-Serine + CDP-1,2-diisoheptadecanoylglycerol → CMP + 2 H+ + Diisoheptadecanoylphosphatidylserine | cytosol | 2.7.8.8 | 1069534_._5_._peg_._881 | -
rxn10232_c: isoheptadecanoyl-phosphatidylserine decarboxylase | 2 H+ + Diisoheptadecanoylphosphatidylserine ⇌ CO2 + Diisoheptadecanoylphosphatidylethanolamine | cytosol | 4.1.1.65 | 1069534_._5_._peg_._879 or 1069534_._5_._peg_._880 | -
rxn10259_c: isoheptadecanoyl-CDPdiacylglycerol:sn-glycerol-3-phosphate 3-phosphatidyltransferase | Glycerol-3-phosphate + CDP-1,2-diisoheptadecanoylglycerol ⇌ CMP + Diisoheptadecanoylphosphatidylglycerophosphate | cytosol | 2.7.8.5 | 1069534_._5_._peg_._866 | -
rxn10265_c: isoheptadecanoyl-Phosphatidylglycerophosphate phosphohydrolase | H2O + Diisoheptadecanoylphosphatidylglycerophosphate → Phosphate + H+ + Diisoheptadecanoylphosphatidylglycerol | cytosol | 3.1.3.27 | 1069534_._5_._peg_._603 | -
rxn10337_c: isoheptadecanoyl-cardiolipin synthase | 2 Diisoheptadecanoylphosphatidylglycerol → Glycerol + Isoheptadecanoylcardiolipin (B. subtilis) | cytosol | - | - | -
rxn05456_c: 14-methyl-pentadecanoyl-ACP:[acyl-carrier-protein] transferase | CoA + 2 H+ + 14-methyl-pentadecanoyl-ACP ⇌ fa6coa + ACP | cytosol | 2.3.1.0 | 1069534_._5_._peg_._1513 | -
rxn05383_c: 3-methylbutanoyl-CoA:[acyl-carrier-protein] transferase | Isovaleryl-CoA + ACP ⇌ CoA + H+ + isovaleryl-ACP | cytosol | 2.3.1.0 | 1069534_._5_._peg_._1513 | -
rxn05384_c: 3-methylbutanoyl-ACP:malonyl-[acyl-carrier-protein] C-acyltransferase (decarboxylating) | Malonyl-acyl-carrierprotein- + isovaleryl-ACP → CO2 + ACP + 5-methyl-3-oxo-hexanoyl-ACP | cytosol | 2.3.1.0 | (1069534_._5_._peg_._1515 or 1069534_._5_._peg_._425) and 1069534_._5_._peg_._1511 | -
rxn05385_c: 5-methyl-3-oxo-hexanoyl-ACP:NADP+ oxidoreductase | NADPH + H+ + 5-methyl-3-oxo-hexanoyl-ACP → NADP + 5-methyl-3-hydroxy-hexanoyl-ACP | cytosol | 1.1.1.0 | - | -
rxn05386_c: 5-methyl-3-hydroxy-hexanoyl-ACP hydro-lyase | 5-methyl-3-hydroxy-hexanoyl-ACP → H2O + 5-methyl-trans-hex-2-enoyl-ACP | cytosol | 4.2.1.0 | - | -
rxn05439_c: 5-methyl-trans-hex-2-enoyl-ACP:NAD+ oxidoreductase (A-specific) | NADH + H+ + 5-methyl-trans-hex-2-enoyl-ACP → NAD + 5-methyl-hexanoyl-ACP | cytosol | 1.3.1.0 | 1069534_._5_._peg_._1505 | -
rxn05388_c: 5-methyl-hexanoyl-ACP:malonyl-[acyl-carrier-protein] C-acyltransferase (decarboxylating) | Malonyl-acyl-carrierprotein- + 5-methyl-hexanoyl-ACP → CO2 + ACP + 7-methyl-3-oxo-octanoyl-ACP | cytosol | 2.3.1.0 | (1069534_._5_._peg_._1515 or 1069534_._5_._peg_._425) and 1069534_._5_._peg_._1511 | -
rxn05389_c: 7-methyl-3-oxo-octanoyl-ACP:NADP+ oxidoreductase | NADPH + H+ + 7-methyl-3-oxo-octanoyl-ACP → NADP + 7-methyl-3-hydroxy-octanoyl-ACP | cytosol | 1.1.1.0 | - | -
rxn05390_c: 7-methyl-3-hydroxy-octanoyl-ACP hydro-lyase | 7-methyl-3-hydroxy-octanoyl-ACP → H2O + 7-methyl-trans-oct-2-enoyl-ACP | cytosol | 4.2.1.0 | - | -
rxn05440_c: 7-methyl-trans-oct-2-enoyl-ACP:NAD+ oxidoreductase (A-specific) | NADH + H+ + 7-methyl-trans-oct-2-enoyl-ACP → NAD + 7-methyl-octanoyl-ACP | cytosol | 1.3.1.0 | 1069534_._5_._peg_._1505 | -
rxn05392_c: 7-methyl-octanoyl-ACP:malonyl-[acyl-carrier-protein] C-acyltransferase (decarboxylating) | Malonyl-acyl-carrierprotein- + 7-methyl-octanoyl-ACP → CO2 + ACP + 9-methyl-3-oxo-decanoyl-ACP | cytosol | 2.3.1.0 | (1069534_._5_._peg_._1515 or 1069534_._5_._peg_._425) and 1069534_._5_._peg_._1511 | -
rxn05393_c: 9-methyl-3-oxo-decanoyl-ACP:NADP+ oxidoreductase | NADPH + H+ + 9-methyl-3-oxo-decanoyl-ACP → NADP + 9-methyl-3-hydroxy-decanoyl-ACP | cytosol | 1.1.1.0 | - | -
rxn05394_c: 9-methyl-3-hydroxy-decanoyl-ACP hydro-lyase | 9-methyl-3-hydroxy-decanoyl-ACP → H2O + 9-methyl-trans-dec-2-enoyl-ACP | cytosol | 4.2.1.0 | - | -
rxn05441_c: 9-methyl-trans-dec-2-enoyl-ACP:NAD+ oxidoreductase (A-specific) | NADH + H+ + 9-methyl-trans-dec-2-enoyl-ACP → NAD + 9-methyl-decanoyl-ACP | cytosol | 1.3.1.0 | 1069534_._5_._peg_._1505 | -
rxn05396_c: 9-methyl-decanoyl-ACP:malonyl-[acyl-carrier-protein] C-acyltransferase (decarboxylating) | Malonyl-acyl-carrierprotein- + 9-methyl-decanoyl-ACP → CO2 + ACP + 11-methyl-3-oxo-dodecanoyl-ACP | cytosol | 2.3.1.0 | (1069534_._5_._peg_._1515 or 1069534_._5_._peg_._425) and 1069534_._5_._peg_._1511 | -
rxn05397_c: 11-methyl-3-oxo-dodecanoyl-ACP:NADP+ oxidoreductase | NADPH + H+ + 11-methyl-3-oxo-dodecanoyl-ACP → NADP + 11-methyl-3-hydroxy-dodecanoyl-ACP | cytosol | 1.1.1.0 | - | -
rxn05398_c: 11-methyl-3-hydroxy-dodecanoyl-ACP hydro-lyase | 11-methyl-3-hydroxy-dodecanoyl-ACP → H2O + 11-methyl-trans-dodec-2-enoyl-ACP | cytosol | 4.2.1.0 | - | -
rxn05442_c: 11-methyl-trans-dodec-2-enoyl-ACP:NAD+ oxidoreductase (A-specific) | NADH + H+ + 11-methyl-trans-dodec-2-enoyl-ACP → NAD + 11-methyl-dodecanoyl-ACP | cytosol | 1.3.1.0 | 1069534_._5_._peg_._1505 | -
rxn05400_c: 11-methyl-dodecanoyl-ACP:malonyl-[acyl-carrier-protein] C-acyltransferase (decarboxylating) | Malonyl-acyl-carrierprotein- + 11-methyl-dodecanoyl-ACP → CO2 + ACP + 13-methyl-3-oxo-tetra-decanoyl-ACP | cytosol | 2.3.1.0 | (1069534_._5_._peg_._1515 or 1069534_._5_._peg_._425) and 1069534_._5_._peg_._1511 | -
rxn05401_c: 13-methyl-3-oxo-tetra-decanoyl-ACP:NADP+ oxidoreductase | NADPH + H+ + 13-methyl-3-oxo-tetra-decanoyl-ACP → NADP + 13-methyl-3-hydroxy-tetra-decanoyl-ACP | cytosol | 1.1.1.0 | - | -
rxn05402_c: 13-methyl-3-hydroxy-tetra-decanoyl-ACP hydro-lyase | 13-methyl-3-hydroxy-tetra-decanoyl-ACP → H2O + 13-methyl-trans-tetra-dec-2-enoyl-ACP | cytosol | 4.2.1.0 | - | -
rxn05443_c: 13-methyl-trans-tetra-dec-2-enoyl-ACP:NAD+ oxidoreductase (A-specific) | NADH + H+ + 13-methyl-trans-tetra-dec-2-enoyl-ACP → NAD + 13-methyl-tetra-decanoyl-ACP | cytosol | 1.3.1.0 | 1069534_._5_._peg_._1505 | -
rxn05404_c: 13-methyl-tetra-decanoyl-ACP:malonyl-[acyl-carrier-protein] C-acyltransferase (decarboxylating) | Malonyl-acyl-carrierprotein- + 13-methyl-tetra-decanoyl-ACP → CO2 + ACP + 15-methyl-3-oxo-hexa-decanoyl-ACP | cytosol | 2.3.1.0 | (1069534_._5_._peg_._1515 or 1069534_._5_._peg_._425) and 1069534_._5_._peg_._1511 | -
rxn05405_c: 15-methyl-3-oxo-hexa-decanoyl-ACP:NADP+ oxidoreductase | NADPH + H+ + 15-methyl-3-oxo-hexa-decanoyl-ACP → NADP + 15-methyl-3-hydroxy-hexa-decanoyl-ACP | cytosol | 1.1.1.0 | - | -
rxn05406_c: 15-methyl-3-hydroxy-hexa-decanoyl-ACP hydro-lyase | 15-methyl-3-hydroxy-hexa-decanoyl-ACP → H2O + 15-methyl-trans-hexa-dec-2-enoyl-ACP | cytosol | 4.2.1.0 | - | -
rxn05444_c: 15-methyl-trans-hexa-dec-2-enoyl-ACP:NAD+ oxidoreductase (A-specific) | NADH + H+ + 15-methyl-trans-hexa-dec-2-enoyl-ACP → NAD + 15-methyl-hexa-decanoyl-ACP | cytosol | 1.3.1.0 | 1069534_._5_._peg_._1505 | -
rxn05360_c: 4-methyl-3-oxo-hexanoyl-ACP:NADP+ oxidoreductase | NADPH + H+ + 4-methyl-3-oxo-hexanoyl-ACP → NADP + 4-methyl-3-hydroxy-hexanoyl-ACP | cytosol | 1.1.1.0 | - | -
rxn05361_c: 4-methyl-3-hydroxy-hexanoyl-ACP hydro-lyase | 4-methyl-3-hydroxy-hexanoyl-ACP → H2O + 4-methyl-trans-hex-2-enoyl-ACP | cytosol | 4.2.1.0 | - | -
rxn05433_c: 4-methyl-trans-hex-2-enoyl-ACP:NAD+ oxidoreductase (A-specific) | NADH + H+ + 4-methyl-trans-hex-2-enoyl-ACP → NAD + 4-methyl-hexanoyl-ACP | cytosol | 1.3.1.0 | 1069534_._5_._peg_._1505 | -
rxn05363_c: 4-methyl-hexanoyl-ACP:malonyl-[acyl-carrier-protein] C-acyltransferase (decarboxylating) | Malonyl-acyl-carrierprotein- + 4-methyl-hexanoyl-ACP → CO2 + ACP + 6-methyl-3-oxo-octanoyl-ACP | cytosol | 2.3.1.0 | (1069534_._5_._peg_._1515 or 1069534_._5_._peg_._425) and 1069534_._5_._peg_._1511 | -
rxn05364_c: 6-methyl-3-oxo-octanoyl-ACP:NADP+ oxidoreductase | NADPH + H+ + 6-methyl-3-oxo-octanoyl-ACP → NADP + 6-methyl-3-hydroxy-octanoyl-ACP | cytosol | 1.1.1.0 | - | -
rxn05365_c: 6-methyl-3-hydroxy-octanoyl-ACP hydro-lyase | 6-methyl-3-hydroxy-octanoyl-ACP → H2O + 6-methyl-trans-oct-2-enoyl-ACP | cytosol | 4.2.1.0 | - | -
rxn05434_c: 6-methyl-trans-oct-2-enoyl-ACP:NAD+ oxidoreductase (A-specific) | NADH + H+ + 6-methyl-trans-oct-2-enoyl-ACP → NAD + 6-methyl-octanoyl-ACP | cytosol | 1.3.1.0 | 1069534_._5_._peg_._1505 | -
rxn05367_c: 6-methyl-octanoyl-ACP:malonyl-[acyl-carrier-protein] C-acyltransferase (decarboxylating) | Malonyl-acyl-carrierprotein- + 6-methyl-octanoyl-ACP → CO2 + ACP + 8-methyl-3-oxo-decanoyl-ACP | cytosol | 2.3.1.0 | (1069534_._5_._peg_._1515 or 1069534_._5_._peg_._425) and 1069534_._5_._peg_._1511 | -
rxn05368_c: 8-methyl-3-oxo-decanoyl-ACP:NADP+ oxidoreductase | NADPH + H+ + 8-methyl-3-oxo-decanoyl-ACP → NADP + 8-methyl-3-hydroxy-decanoyl-ACP | cytosol | 1.1.1.0 | - | -
rxn05369_c: 8-methyl-3-hydroxy-decanoyl-ACP hydro-lyase | 8-methyl-3-hydroxy-decanoyl-ACP → H2O + 8-methyl-trans-dec-2-enoyl-ACP | cytosol | 4.2.1.0 | - | -
rxn05435_c: 8-methyl-trans-dec-2-enoyl-ACP:NAD+ oxidoreductase (A-specific) | NADH + H+ + 8-methyl-trans-dec-2-enoyl-ACP → NAD + 8-methyl-decanoyl-ACP | cytosol | 1.3.1.0 | 1069534_._5_._peg_._1505 | -
rxn05371_c: 8-methyl-decanoyl-ACP:malonyl-[acyl-carrier-protein] C-acyltransferase (decarboxylating) | Malonyl-acyl-carrierprotein- + 8-methyl-decanoyl-ACP → CO2 + ACP + 10-methyl-3-oxo-dodecanoyl-ACP | cytosol | 2.3.1.0 | (1069534_._5_._peg_._1515 or 1069534_._5_._peg_._425) and 1069534_._5_._peg_._1511 | -
rxn05372_c: 10-methyl-3-oxo-dodecanoyl-ACP:NADP+ oxidoreductase | NADPH + H+ + 10-methyl-3-oxo-dodecanoyl-ACP → NADP + 10-methyl-3-hydroxy-dodecanoyl-ACP | cytosol | 1.1.1.0 | - | -
rxn05373_c: 10-methyl-3-hydroxy-dodecanoyl-ACP hydro-lyase | 10-methyl-3-hydroxy-dodecanoyl-ACP → H2O + 10-methyl-trans-dodec-2-enoyl-ACP | cytosol | 4.2.1.0 | - | -
rxn05436_c: 10-methyl-trans-dodec-2-enoyl-ACP:NAD+ oxidoreductase (A-specific) | NADH + H+ + 10-methyl-trans-dodec-2-enoyl-ACP → NAD + 10-methyl-dodecanoyl-ACP | cytosol | 1.3.1.0 | 1069534_._5_._peg_._1505 | -
rxn05375_c: 10-methyl-dodecanoyl-ACP:malonyl-[acyl-carrier-protein] C-acyltransferase (decarboxylating) | Malonyl-acyl-carrierprotein- + 10-methyl-dodecanoyl-ACP → CO2 + ACP + 12-methyl-3-oxo-tetra-decanoyl-ACP | cytosol | 2.3.1.0 | (1069534_._5_._peg_._1515 or 1069534_._5_._peg_._425) and 1069534_._5_._peg_._1511 | -
rxn05376_c: 12-methyl-3-oxo-tetra-decanoyl-ACP:NADP+ oxidoreductase | NADPH + H+ + 12-methyl-3-oxo-tetra-decanoyl-ACP → NADP + 12-methyl-3-hydroxy-tetra-decanoyl-ACP | cytosol | 1.1.1.0 | - | -
rxn05377_c: 12-methyl-3-hydroxy-tetra-decanoyl-ACP hydro-lyase | 12-methyl-3-hydroxy-tetra-decanoyl-ACP → H2O + 12-methyl-trans-tetra-dec-2-enoyl-ACP | cytosol | 4.2.1.0 | - | -
rxn05437_c: 12-methyl-trans-tetra-dec-2-enoyl-ACP:NAD+ oxidoreductase (A-specific) | NADH + H+ + 12-methyl-trans-tetra-dec-2-enoyl-ACP → NAD + 12-methyl-tetra-decanoyl-ACP | cytosol | 1.3.1.0 | 1069534_._5_._peg_._1505 | -
rxn05379_c: 12-methyl-tetra-decanoyl-ACP:malonyl-[acyl-carrier-protein] C-acyltransferase (decarboxylating) | Malonyl-acyl-carrierprotein- + 12-methyl-tetra-decanoyl-ACP → CO2 + ACP + 14-methyl-3-oxo-hexa-decanoyl-ACP | cytosol | 2.3.1.0 | (1069534_._5_._peg_._1515 or 1069534_._5_._peg_._425) and 1069534_._5_._peg_._1511 | -
rxn05380_c: 14-methyl-3-oxo-hexa-decanoyl-ACP:NADP+ oxidoreductase | NADPH + H+ + 14-methyl-3-oxo-hexa-decanoyl-ACP → NADP + 14-methyl-3-hydroxy-hexa-decanoyl-ACP | cytosol | 1.1.1.0 | - | -
rxn05381_c: 14-methyl-3-hydroxy-hexa-decanoyl-ACP hydro-lyase | 14-methyl-3-hydroxy-hexa-decanoyl-ACP → H2O + 14-methyl-trans-hexa-dec-2-enoyl-ACP | cytosol | 4.2.1.0 | - | -
rxn05438_c: 14-methyl-trans-hexa-dec-2-enoyl-ACP:NAD+ oxidoreductase (A-specific) | NADH + H+ + 14-methyl-trans-hexa-dec-2-enoyl-ACP → NAD + 14-methyl-hexa-decanoyl-ACP | cytosol | 1.3.1.0 | 1069534_._5_._peg_._1505 | -
rxn13783_c: DNA replication | → DNA replication | cytosol | - | 1069534_._5_._peg_._1030 and 1069534_._5_._peg_._1031 and 1069534_._5_._peg_._1042 and 1069534_._5_._peg_._1117 and 1069534_._5_._peg_._1165 and 1069534_._5_._peg_._1274 and 1069534_._5_._peg_._1285 and 1069534_._5_._peg_._1286 and 1069534_._5_._peg_._1298 and 1069534_._5_._peg_._1314 and 1069534_._5_._peg_._1349 and 1069534_._5_._peg_._2 and 1069534_._5_._peg_._3 and 1069534_._5_._peg_._558 and 1069534_._5_._peg_._6 and 1069534_._5_._peg_._652 and 1069534_._5_._peg_._658 and 1069534_._5_._peg_._7 and 1069534_._5_._peg_._9 | -
rxn03046_c: ATP:guanidinoethyyl-methyl-phosphate phosphotransferase | ATP + Guanidinoethyl methyl phosphate ⇌ ADP + H+ + N'-Phosphoguanidinoethyl methyl phosphate | cytosol | 2.7.3.7 | 1069534_._5_._peg_._1433 | -